MGYG000316505.gff (ParkinsonLab/ChickenGIT_modeling): gondoate biosynthesis (anaerobic)
Organism: an organism or community that the file does not name
45 reactions and 5 genes.

reaction | equation | compartment | EC | gene rule | PMID
Dodecanoyl-[acyl-carrier protein]:malonyl-CoA C-acyltransferase(decarboxylating, oxoacyl- and enoyl-reducing) | H+ + NADH + (2E)-Dodecenoyl-[acp] -> NAD + Dodecanoyl-ACP | cytosol | 2.3.1.85, 2.3.1.86 | MGYG000316505_1_54009_55640 or MGYG000316505_4_27081_27743 or MGYG000316505_4_33151_33915 | -
dodecanoyl-[acyl-carrier-protein]:malonyl-[acyl-carrier-protein] C-acyltransferase (decarboxylating) | H+ + Dodecanoyl-ACP + Malonyl-acyl-carrierprotein- -> CO2 + 3-oxotetradecanoyl-acp + ACP | cytosol | 2.3.1.179, 2.3.1.41 | MGYG000316505_1_54009_55640 or MGYG000316505_4_25116_25985 or MGYG000316505_4_27081_27743 or MGYG000316505_4_27783_29009 | -
(3R)-3-Hydroxybutanoyl-[acyl-carrier-protein] hydro-lyase | (R)-3-Hydroxybutanoyl-[acyl-carrier protein] -> H2O + But-2-enoyl-[acyl-carrier protein] | cytosol | 4.2.1.59, 4.2.1.58, 4.2.1.60, 4.2.1.61 | - | -
Butyryl-[acyl-carrier protein]:malonyl-CoA C-acyltransferase(decarboxylating, oxoacyl- and enoyl-reducing) | H+ + NADH + But-2-enoyl-[acyl-carrier protein] -> NAD + Butyryl-ACP | cytosol | 2.3.1.85, 2.3.1.86 | MGYG000316505_1_54009_55640 or MGYG000316505_4_27081_27743 or MGYG000316505_4_33151_33915 | -
butyryl-[acyl-carrier protein]:malonyl-[acyl-carrier-protein] C-acyltransferase (decarboxylating) | H+ + Butyryl-ACP + Malonyl-acyl-carrierprotein- -> CO2 + 3-Oxohexanoyl-[acp] + ACP | cytosol | 2.3.1.179, 2.3.1.41 | MGYG000316505_1_54009_55640 or MGYG000316505_4_25116_25985 or MGYG000316505_4_27081_27743 or MGYG000316505_4_27783_29009 | -
3-hydroxyacyl-[acyl-carrier-protein] dehydratase (n-C4:0) | (R)-3-Hydroxyacyl-[acyl-carrier protein] <-> H2O + But-2-enoyl-[acyl-carrier protein] | cytosol | 4.2.1.59, 4.2.1.58, 4.2.1.60, 4.2.1.61 | - | -
(3R)-3-Hydroxybutanoyl-[acyl-carrier-protein] hydro-lyase | D-3-Hydroxyhexanoyl-[acp] <-> H2O + (2E)-Hexenoyl-[acp] | cytosol | 2.3.1.85, 2.3.1.86 | MGYG000316505_1_54009_55640 or MGYG000316505_4_27081_27743 | -
Hexanoyl-[acyl-carrier protein]:malonyl-CoA C-acyltransferase(decarboxylating, oxoacyl- and enoyl-reducing) | H+ + NADH + (2E)-Hexenoyl-[acp] -> NAD + Hexanoyl-ACP | cytosol | 2.3.1.85, 2.3.1.86 | MGYG000316505_1_54009_55640 or MGYG000316505_4_27081_27743 or MGYG000316505_4_33151_33915 | -
hexanoyl-[acyl-carrier protein]:malonyl-[acyl-carrier-protein] C-acyltransferase (decarboxylating) | H+ + Hexanoyl-ACP + Malonyl-acyl-carrierprotein- -> CO2 + 3-oxooctanoyl-acp + ACP | cytosol | 2.3.1.179, 2.3.1.41 | MGYG000316505_1_54009_55640 or MGYG000316505_4_25116_25985 or MGYG000316505_4_27081_27743 or MGYG000316505_4_27783_29009 | -
(3R)-3-Hydroxypalmitoyl-[acyl-carrier-protein] hydro-lyase | R-3-hydroxypalmitoyl-acyl-carrierprotein- <-> H2O + (2E)-Hexadecenoyl-[acp] | cytosol | 2.3.1.85, 2.3.1.86 | MGYG000316505_1_54009_55640 or MGYG000316505_4_27081_27743 | -
Hexadecanoyl-[acyl-carrier protein]:malonyl-CoA C-acyltransferase(decarboxylating, oxoacyl- and enoyl-reducing) | H+ + NADH + (2E)-Hexadecenoyl-[acp] -> NAD + hexadecanoyl-acp | cytosol | 2.3.1.85, 2.3.1.86 | MGYG000316505_1_54009_55640 or MGYG000316505_4_27081_27743 or MGYG000316505_4_33151_33915 | -
trans hexadecenoyl-[acp] reductase | H+ + NADH + (2E)-Hexadecenoyl-[acp] -> NAD + Palmitoyl-ACP | cytosol | 1.3.1.9 | MGYG000316505_4_33151_33915 | -
3-oxoacyl-[acyl-carrier-protein] synthase (n-C18:0) | H+ + Malonyl-acyl-carrierprotein- + Palmitoyl-ACP -> CO2 + ACP + 3-Oxooctadecanoyl-[acyl-carrier protein] | cytosol | 2.3.1.179, 2.3.1.41 | MGYG000316505_4_27783_29009 | -
(3R)-3-Hydroxybutanoyl-[acyl-carrier-protein] hydro-lyase | (R)-3-Hydroxydecanoyl-[acyl-carrier protein] <-> H2O + (2E)-Decenoyl-[acp] | cytosol | 2.3.1.85, 2.3.1.86 | MGYG000316505_1_54009_55640 or MGYG000316505_4_27081_27743 | -
Decanoyl-[acyl-carrier protein]:malonyl-CoA C-acyltransferase(decarboxylating, oxoacyl- and enoyl-reducing) | H+ + NADH + (2E)-Decenoyl-[acp] -> NAD + Decanoyl-ACP | cytosol | 2.3.1.85, 2.3.1.86 | MGYG000316505_1_54009_55640 or MGYG000316505_4_27081_27743 or MGYG000316505_4_33151_33915 | -
Decanoyl-[acyl-carrier protein]:malonyl-[acyl-carrier-protein] C-acyltransferase (decarboxylating) | H+ + Decanoyl-ACP + Malonyl-acyl-carrierprotein- -> CO2 + 3-oxododecanoyl-acp + ACP | cytosol | 2.3.1.179, 2.3.1.41 | MGYG000316505_1_54009_55640 or MGYG000316505_4_25116_25985 or MGYG000316505_4_27081_27743 or MGYG000316505_4_27783_29009 | -
(3R)-3-Hydroxybutanoyl-[acyl-carrier-protein] hydro-lyase | (R)-3-Hydroxyoctanoyl-[acyl-carrier protein] -> H2O + (2E)-Octenoyl-[acp] | cytosol | 2.3.1.85, 2.3.1.86 | MGYG000316505_1_54009_55640 or MGYG000316505_4_27081_27743 | -
Octanoyl-[acyl-carrier protein]:malonyl-CoA C-acyltransferase(decarboxylating, oxoacyl- and enoyl-reducing) | H+ + NADH + (2E)-Octenoyl-[acp] -> NAD + Octanoyl-ACP | cytosol | 2.3.1.85, 2.3.1.86 | MGYG000316505_1_54009_55640 or MGYG000316505_4_27081_27743 or MGYG000316505_4_33151_33915 | -
Octanoyl-[acyl-carrier protein]:malonyl-[acyl-carrier-protein] C-acyltransferase (decarboxylating) | H+ + Octanoyl-ACP + Malonyl-acyl-carrierprotein- -> CO2 + 3-oxodecanoyl-acp + ACP | cytosol | 2.3.1.179, 2.3.1.41 | MGYG000316505_1_54009_55640 or MGYG000316505_4_25116_25985 or MGYG000316505_4_27081_27743 or MGYG000316505_4_27783_29009 | -
(3R)-3-Hydroxypalmitoyl-[acyl-carrier-protein] hydro-lyase | HMA <-> H2O + (2E)-Tetradecenoyl-[acp] | cytosol | 2.3.1.85, 2.3.1.86 | MGYG000316505_1_54009_55640 or MGYG000316505_4_27081_27743 | -
Tetradecanoyl-[acyl-carrier protein]:malonyl-CoA C-acyltransferase(decarboxylating, oxoacyl- and enoyl-reducing) | H+ + NADH + (2E)-Tetradecenoyl-[acp] -> NAD + Myristoyl-ACP | cytosol | 2.3.1.85, 2.3.1.86 | MGYG000316505_1_54009_55640 or MGYG000316505_4_27081_27743 or MGYG000316505_4_33151_33915 | -
Tetradecanoyl-[acyl-carrier protein]:malonyl-[acyl-carrier-protein] C-acyltransferase (decarboxylating) | H+ + Myristoyl-ACP + Malonyl-acyl-carrierprotein- -> CO2 + 3-oxohexadecanoyl-acp + ACP | cytosol | 2.3.1.179, 2.3.1.41 | MGYG000316505_1_54009_55640 or MGYG000316505_4_25116_25985 or MGYG000316505_4_27081_27743 or MGYG000316505_4_27783_29009 | -
acyl-[acyl-carrier-protein]:NAD+ oxidoreductase | H+ + NADH + trans-2,3-Dehydroacyl-[acyl-carrier protein] -> NAD + Acyl-[acyl-carrier protein] | cytosol | 1.3.1.9 | MGYG000316505_4_33151_33915 | -
(3R)-3-Hydroxypalmitoyl-[acyl-carrier protein] hydro-lyase | R-3-hydroxypalmitoyl-acyl-carrierprotein- <-> H2O + 2-Hexadecenoyl-[acyl-carrier protein] | cytosol | 4.2.1.59, 4.2.1.58, 4.2.1.60, 4.2.1.61 | - | -
rxn07579 | H+ + NADH + (2E)-Octadecenoyl-[acp] -> NAD + Stearoyl-[acyl-carrier protein] | cytosol | 1.3.1.9 | MGYG000316505_4_33151_33915 | -
3-hydroxyacyl-[acyl-carrier-protein] dehydratase (n-C12:1) | (R)-3-hydroxy-cis-dodec-5-enoyl-[acyl-carrier protein] -> H2O + trans-3-cis-5-dodecenoyl-[acyl-carrier protein] | cytosol | 4.2.1.59, 4.2.1.58, 4.2.1.60, 4.2.1.61 | - | -
enoyl-[acyl-carrier-protein] reductase (NADH) (n-C12:1) | H+ + NADH + trans-3-cis-5-dodecenoyl-[acyl-carrier protein] <-> NAD + cis-dodec-5-enoyl-[acyl-carrier protein] | cytosol | 1.3.1.9 | MGYG000316505_4_33151_33915 | -
3-oxoacyl-[acyl-carrier-protein] synthase (n-C14:1) | H+ + Malonyl-acyl-carrierprotein- + cis-dodec-5-enoyl-[acyl-carrier protein] -> CO2 + ACP + 3-oxo-cis-myristol-7-eoyl-[acyl-carrier protein] | cytosol | 2.3.1.179, 2.3.1.41 | MGYG000316505_4_27783_29009 | -
3-hydroxyacyl-[acyl-carrier-protein] dehydratase (n-C14:1) | (R)-3-hydroxy-cis-myristol-7-eoyl-[acyl-carrier protein] -> H2O + trans-3-cis-7-myristoleoyl-[acyl-carrier protein] | cytosol | 4.2.1.59, 4.2.1.58, 4.2.1.60, 4.2.1.61 | - | -
enoyl-[acyl-carrier-protein] reductase (NADH) (n-C14:1) | H+ + NADH + trans-3-cis-7-myristoleoyl-[acyl-carrier protein] <-> NAD + Tetradecenoyl-ACP | cytosol | 1.3.1.9 | MGYG000316505_4_33151_33915 | -
3-oxoacyl-[acyl-carrier-protein] synthase (n-C16:1) | H+ + Malonyl-acyl-carrierprotein- + Tetradecenoyl-ACP -> CO2 + ACP + 3-oxo-cis-palm-9-eoyl-[acyl-carrier protein] | cytosol | 2.3.1.179, 2.3.1.41 | MGYG000316505_4_27783_29009 | -
3-hydroxyacyl-[acyl-carrier-protein] dehydratase (n-C16:1) | (R)-3-hydroxy-cis-palm-9-eoyl-[acyl-carrier protein] -> H2O + trans-3-cis-9-palmitoleoyl-[acyl-carrier protein] | cytosol | 4.2.1.59, 4.2.1.58, 4.2.1.60, 4.2.1.61 | - | -
enoyl-[acyl-carrier-protein] reductase (NADH) (n-C16:1) | H+ + NADH + trans-3-cis-9-palmitoleoyl-[acyl-carrier protein] <-> NAD + Hexadecenoyl-ACP | cytosol | 1.3.1.9 | MGYG000316505_4_33151_33915 | -
3-oxoacyl-[acyl-carrier-protein] synthase (n-C18:1) | H+ + Malonyl-acyl-carrierprotein- + Hexadecenoyl-ACP -> CO2 + ACP + 3-oxo-cis-vacc-11-enoyl-[acyl-carrier protein] | cytosol | 2.3.1.179, 2.3.1.41 | MGYG000316505_4_27783_29009 | -
3-hydroxyacyl-[acyl-carrier-protein] dehydratase (n-C18:0) | R-3-Hydroxyoctadecanoyl-acyl-carrierprotein- -> H2O + trans-octadec-2-enoyl-[acyl-carrier protein] | cytosol | 4.2.1.59, 4.2.1.58, 4.2.1.60, 4.2.1.61 | - | -
3-hydroxyacyl-[acyl-carrier-protein] dehydratase (n-C18:1) | (R)-3-hydroxy-cis-vacc-11-enoyl-[acyl-carrier protein] -> H2O + trans-3-cis-11-vacceoyl-[acyl-carrier protein] | cytosol | 4.2.1.59, 4.2.1.58, 4.2.1.60, 4.2.1.61 | - | -
enoyl-[acyl-carrier-protein] reductase (NADH) (n-C18:1) | H+ + NADH + trans-3-cis-11-vacceoyl-[acyl-carrier protein] <-> NAD + Octadecenoyl-ACP | cytosol | 1.3.1.9 | MGYG000316505_4_33151_33915 | -
3-oxoacyl-[acyl-carrier-protein] synthase (n-C12:1) | H+ + Malonyl-acyl-carrierprotein- + cis-dec-3-enoyl-[acyl-carrier protein] -> CO2 + ACP + 3-oxo-cis-dodec-5-enoyl-[acyl-carrier protein] | cytosol | 2.3.1.179, 2.3.1.41 | MGYG000316505_4_27783_29009 | -
b-ketoacyl synthetase (Iso-C14:0) | 12 H+ + 8 NADPH + 4 Malonyl-acyl-carrierprotein- + Iso-C6:0 ACP -> 4 H2O + 4 CO2 + 8 NADP + 4 ACP + Iso-C14:0 ACP | cytosol | 2.3.1.179, 2.3.1.41 | MGYG000316505_4_27783_29009 | -
b-ketoacyl synthetase (Iso-C15:0) | 12 H+ + 8 NADPH + 4 Malonyl-acyl-carrierprotein- + Iso-C7:0 ACP -> 4 H2O + 4 CO2 + 8 NADP + 4 ACP + iso-C15:0 ACP | cytosol | 2.3.1.179, 2.3.1.41 | MGYG000316505_4_27783_29009 | -
b-ketoacyl synthetase (C15:0) | 15 H+ + 10 NADPH + 5 Malonyl-acyl-carrierprotein- + Fatty Acid (n-C5:0 ACP) -> 5 H2O + 5 CO2 + 10 NADP + 5 ACP + pentadecanoyl-ACP (n-C15:0ACP) | cytosol | 2.3.1.179, 2.3.1.41 | MGYG000316505_4_27783_29009 | -
b-ketoacyl synthetase (Iso-C16:0) | 15 H+ + 10 NADPH + 5 Malonyl-acyl-carrierprotein- + Iso-C6:0 ACP -> 5 H2O + 5 CO2 + 10 NADP + 5 ACP + Iso-C16:0 ACP | cytosol | 2.3.1.179, 2.3.1.41 | MGYG000316505_4_27783_29009 | -
b-ketoacyl synthetase (C17:0) | 18 H+ + 12 NADPH + 6 Malonyl-acyl-carrierprotein- + Fatty Acid (n-C5:0 ACP) -> 6 H2O + 6 CO2 + 12 NADP + 6 ACP + heptadecanoyl-ACP (n-C17:0ACP) | cytosol | 2.3.1.179, 2.3.1.41 | MGYG000316505_4_27783_29009 | -
MALONYL-ACPDECARBOX-RXN | H+ + Malonyl-acyl-carrierprotein- -> CO2 + Acetyl-ACP | cytosol | 2.3.1.179, 2.3.1.41 | MGYG000316505_4_27783_29009 | -
Acyl-[acyl-carrier-protein]:malonyl-[acyl-carrier-protein] C-acyltransferase (decarboxylating) | H+ + Malonyl-acyl-carrierprotein- + Acetyl-ACP -> CO2 + Acetoacetyl-ACP + ACP | cytosol | 2.3.1.179, 2.3.1.41 | MGYG000316505_1_54009_55640 or MGYG000316505_4_25116_25985 or MGYG000316505_4_27081_27743 or MGYG000316505_4_27783_29009 | -